bin25_IDBA_re-assembly_contigs.fa_assembly.RAST.mdl (vicru93/Community-scale-metabolic-modelling-in-AD): Carotenoid biosynthesis
Organism: an organism or community that the file does not name
3 reactions and 2 genes.
The model file names no subsystems; reactions are grouped by the subsystem or pathway that their identifiers have in BiGG, VMH, KEGG or MetaCyc, so a group may be only a fragment of its pathway.

- 2 Geranylgeranyl diphosphate -> PPi + H+ + Prephytoene diphosphate in the cytosol. Geranylgeranyl-diphosphate:geranylgeranyl-diphosphate geranylgeranyltransferase (EC 2.5.1.99, 2.5.1.32), encoded by bin25_IDBA_re-assembly_contigs.fa_assembly.RAST.CDS.560 and bin25_IDBA_re-assembly_contigs.fa_assembly.RAST.CDS.560_mRNA.
- Prephytoene diphosphate -> PPi + H+ + 15-cis-Phytoene in the cytosol. prephytoene diphosphate:geranylgeranyl-diphosphate geranylgeranyltransferase (EC 2.5.1.32), encoded by bin25_IDBA_re-assembly_contigs.fa_assembly.RAST.CDS.560 and bin25_IDBA_re-assembly_contigs.fa_assembly.RAST.CDS.560_mRNA.
- Prephytoene diphosphate -> PPi + H+ + Phytoene in the cytosol. prephytoene diphosphate:geranylgeranyl-diphosphate geranylgeranyltransferase (EC 2.5.1.32), encoded by bin25_IDBA_re-assembly_contigs.fa_assembly.RAST.CDS.560 and bin25_IDBA_re-assembly_contigs.fa_assembly.RAST.CDS.560_mRNA.